AGORA2 Streptococcus anginosus SK1138: Urea cycle
Organism: Streptococcus anginosus SK1138
5 reactions and 5 genes.

reaction | equation | compartment | EC | gene rule | PMID
N-acetylglutamate synthase | Acetyl-CoA + L-glutamate -> N-acetyl-L-glutamate(2-) + CoA + H+ | cytosol | 2.3.1.1 | 1161422.3.1176_2.peg | -
L-Glutamate 5-Semialdehyde Dehydratase (Spontaneous) | L-Glutamate 5-semialdehyde -> 1-Pyrroline-5-carboxylate + H2O + H+ | cytosol | - | - | -
Glycine Amidinotransferase, Cytosolic | L-arginine + Glycine <-> guanidinoacetic acid + Ornithine | cytosol | 2.1.4.1 | HMPREF1126_RS05185 | -
ornithine carbamoyltransferase | Carbamoyl phosphate + Ornithine <-> L-citrulline + H+ + phosphate | cytosol | 2.1.3.3 | 1161422.3.552_21.peg | -
Ornithine Decarboxylase | H+ + Ornithine -> CO2 + Putrescine | cytosol | 4.1.1.17 | HMPREF1126_RS04525 or WP_003041410.1 | -

Genes: 1161422.3.1176_2.peg, HMPREF1126_RS05185, 1161422.3.552_21.peg, HMPREF1126_RS04525, WP_003041410.1